A KEGG organism pathway
Organism: Amborella trichopoda (Eukaryotes > Plants > Basal angiosperms > Amborella family)
Derived from the reference map by orthology, which does not show that the pathway is active here.

[Reaction sequence 1]
(1) CO2 + D-Ribulose 1,5-bisphosphate => 3-Phospho-D-glycerate. D-Ribulose 1,5-bisphosphate + CO2 + H2O <=> 2 3-Phospho-D-glycerate (R00024, EC 4.1.1.39). Catalysed by ribulose-bisphosphate carboxylase large chain: rbcL (2546579); ribulose-bisphosphate carboxylase small chain: 18432099, 18446483.
(2) 3-Phospho-D-glycerate <=> 3-Phospho-D-glyceroyl phosphate. ATP + 3-Phospho-D-glycerate <=> ADP + 3-Phospho-D-glyceroyl phosphate (R01512, EC 2.7.2.3). Catalysed by phosphoglycerate kinase: 18426468, 18448088, 18448095.
(3) 3-Phospho-D-glyceroyl phosphate <=> D-Glyceraldehyde 3-phosphate. D-Glyceraldehyde 3-phosphate + Orthophosphate + NAD+ <=> 3-Phospho-D-glyceroyl phosphate + NADH + H+ (R01061, EC 1.2.1.12). Catalysed by glyceraldehyde 3-phosphate dehydrogenase (phosphorylating): 18438472, 18443315, 18444197. Alternatively: D-Glyceraldehyde 3-phosphate + Orthophosphate + NADP+ <=> 3-Phospho-D-glyceroyl phosphate + NADPH + H+ (R01063, EC 1.2.1.13). Catalysed by glyceraldehyde-3-phosphate dehydrogenase (NADP+) (phosphorylating): 18434583, GAPB (18445484).
(4) D-Glyceraldehyde 3-phosphate <=> Glycerone phosphate (R01015, EC 5.3.1.1). Catalysed by triosephosphate isomerase (TIM): 105420521, TPI (18436113), TIM (18441770).
(5) D-Glyceraldehyde 3-phosphate + Glycerone phosphate <=> D-Fructose 1,6-bisphosphate. D-Fructose 1,6-bisphosphate <=> Glycerone phosphate + D-Glyceraldehyde 3-phosphate (R01068, EC 4.1.2.13). Catalysed by fructose-bisphosphate aldolase, class I: 18424214, 18436715, 18441399, 18447524.
(6) D-Fructose 1,6-bisphosphate => D-Fructose 6-phosphate. D-Fructose 1,6-bisphosphate + H2O <=> D-Fructose 6-phosphate + Orthophosphate (R00762, EC 3.1.3.11). Catalysed by fructose-1,6-bisphosphatase I: HCEF1 (18437775), 18442644, FBP (18444303).
(7) D-Fructose 6-phosphate + D-Glyceraldehyde 3-phosphate <=> D-Erythrose 4-phosphate + D-Xylulose 5-phosphate (R01067, EC 2.2.1.1). Catalysed by transketolase: 18422789, 18423165, 18434690.
(8) D-Erythrose 4-phosphate + Glycerone phosphate => Sedoheptulose 1,7-bisphosphate. Sedoheptulose 1,7-bisphosphate <=> Glycerone phosphate + D-Erythrose 4-phosphate (R01829, EC 4.1.2.13). Catalysed by fructose-bisphosphate aldolase, class I: 18424214, 18436715, 18441399, 18447524.
(9) From the product of step 7: D-Erythrose 4-phosphate + D-Fructose 6-phosphate <=> Sedoheptulose 7-phosphate + D-Glyceraldehyde 3-phosphate. Sedoheptulose 7-phosphate + D-Glyceraldehyde 3-phosphate <=> D-Erythrose 4-phosphate + D-Fructose 6-phosphate (R08575, EC 2.2.1.2). Catalysed by transaldolase: 18430750, TRA2 (18434316).
(10) From the product of step 8: Sedoheptulose 1,7-bisphosphate => Sedoheptulose 7-phosphate. Sedoheptulose 1,7-bisphosphate + H2O <=> Sedoheptulose 7-phosphate + Orthophosphate (R01845, EC 3.1.3.37). Catalysed by sedoheptulose-bisphosphatase: SBPASE (18422128).
(11) Sedoheptulose 7-phosphate + D-Glyceraldehyde 3-phosphate <=> D-Ribose 5-phosphate + D-Xylulose 5-phosphate (R01641, EC 2.2.1.1). Catalysed by transketolase: 18422789, 18423165, 18434690.
(12) D-Ribose 5-phosphate <=> D-Ribulose 5-phosphate (R01056, EC 5.3.1.6). Catalysed by ribose 5-phosphate isomerase A: 18427310, RSW10 (18428113), 18429622, 18443034.
(13) From the product of step 11: D-Xylulose 5-phosphate <=> D-Ribulose 5-phosphate. D-Ribulose 5-phosphate <=> D-Xylulose 5-phosphate (R01529, EC 5.1.3.1). Catalysed by ribulose-phosphate 3-epimerase: RPE (18431902), 18438186.
(14) D-Ribulose 5-phosphate => D-Ribulose 1,5-bisphosphate. ATP + D-Ribulose 5-phosphate <=> ADP + D-Ribulose 1,5-bisphosphate (R01523, EC 2.7.1.19). Catalysed by phosphoribulokinase: PRK (18443858).

[Reaction sequence 2]
(1) D-Ribulose 1,5-bisphosphate => 2-Phosphoglycolate + 3-Phospho-D-glycerate. D-Ribulose 1,5-bisphosphate + Oxygen <=> 3-Phospho-D-glycerate + 2-Phosphoglycolate (R03140, EC 4.1.1.39). Catalysed by ribulose-bisphosphate carboxylase large chain: rbcL; ribulose-bisphosphate carboxylase small chain: 18432099, 18446483.
(2) 2-Phosphoglycolate => Glycolate. 2-Phosphoglycolate + H2O <=> Glycolate + Orthophosphate (R01334, EC 3.1.3.18). Catalysed by phosphoglycolate phosphatase: PGLP2 (18447585), 18448526.
(3) Glycolate + Oxygen <=> Glyoxylate + Hydrogen peroxide (R00475, EC 1.1.3.15). Catalysed by (S)-2-hydroxy-acid oxidase: 18427326, 18433745.
(4) Hydrogen peroxide => Oxygen. 2 Hydrogen peroxide <=> Oxygen + 2 H2O (R00009, EC 1.11.1.6). Catalysed by catalase: 18424073, 18424075.
(5) From the product of step 3: Glyoxylate + L-Glutamate => 2-Oxoglutarate + Glycine. Glycine + 2-Oxoglutarate <=> Glyoxylate + L-Glutamate (R00372, EC 2.6.1.4, 2.6.1.44). Catalysed by alanine-glyoxylate transaminase / (R)-3-amino-2-methylpropionate-pyruvate transaminase: 18422179, 18433551; alanine-glyoxylate transaminase / serine-glyoxylate transaminase / serine-pyruvate transaminase: AGT (18433220); glutamate--glyoxylate aminotransferase: 18430615.
- Alternative to step 5: Glyoxylate => Glycine. L-Alanine + Glyoxylate <=> Pyruvate + Glycine (R00369, EC 2.6.1.44). Catalysed by alanine-glyoxylate transaminase / (R)-3-amino-2-methylpropionate-pyruvate transaminase: 18422179, 18433551; alanine-glyoxylate transaminase / serine-glyoxylate transaminase / serine-pyruvate transaminase: AGT; glutamate--glyoxylate aminotransferase: 18430615.
(6) Glycine => L-Serine. 5,10-Methylenetetrahydrofolate + Glycine + H2O <=> Tetrahydrofolate + L-Serine (R00945, EC 2.1.2.1). Catalysed by glycine hydroxymethyltransferase: 110006550, 110008168, 18438270, SHM3 (18441154), SHM1 (18446429), 18449100.
(7) L-Serine + Glyoxylate <=> Hydroxypyruvate + Glycine (R00588, EC 2.6.1.45). Catalysed by alanine-glyoxylate transaminase / serine-glyoxylate transaminase / serine-pyruvate transaminase: AGT.
(8) Hydroxypyruvate => D-Glycerate. D-Glycerate + NAD+ <=> Hydroxypyruvate + NADH + H+ (R01388, EC 1.1.1.29, 1.1.1.81). Catalysed by glycerate dehydrogenase: HPR (18436634); glyoxylate/hydroxypyruvate reductase: 18424495. Alternatively: D-Glycerate + NADP+ <=> Hydroxypyruvate + NADPH + H+ (R01392, EC 1.1.1.79, 1.1.1.81). Catalysed by glyoxylate/hydroxypyruvate reductase: 18424495; glyoxylate/succinic semialdehyde reductase: GLYR2 (18421900), GLYR1 (18439504).
(9) D-Glycerate => 3-Phospho-D-glycerate. ATP + D-Glycerate <=> ADP + 3-Phospho-D-glycerate (R01514, EC 2.7.1.31). Catalysed by D-glycerate 3-kinase: 18425009.
(10) From the product of step 7: Glycine => Ammonia. Glycine + Tetrahydrofolate + NAD+ <=> 5,10-Methylenetetrahydrofolate + Ammonia + CO2 + NADH + H+ (R01221, EC 1.4.1.27). Catalysed by glycine cleavage system P protein (glycine dehydrogenase): 18448171; dihydrolipoyl dehydrogenase: 18431228, 18437335, 18448186; glycine cleavage system T protein (aminomethyltransferase): 18445781; glycine cleavage system H protein: 18437416, 18443226.

[Reaction sequence 3]
(1) beta-D-Glucose 6-phosphate => D-Glucono-1,5-lactone 6-phosphate. beta-D-Glucose 6-phosphate + NADP+ <=> D-Glucono-1,5-lactone 6-phosphate + NADPH + H+ (R02736, EC 1.1.1.363, 1.1.1.49). Catalysed by glucose-6-phosphate 1-dehydrogenase: G6PD4 (18431405), 18434504, 18441884, 18446086. Alternatively: beta-D-Glucose 6-phosphate + NAD+ <=> D-Glucono-1,5-lactone 6-phosphate + NADH + H+ (R10907, EC 1.1.1.363). Catalysed by glucose-6-phosphate 1-dehydrogenase: G6PD4, 18434504, 18441884, 18446086.
(2) D-Glucono-1,5-lactone 6-phosphate => 6-Phospho-D-gluconate. D-Glucono-1,5-lactone 6-phosphate + H2O <=> 6-Phospho-D-gluconate (R02035, EC 3.1.1.31). Catalysed by 6-phosphogluconolactonase: 18423213, 18438903, PGL1 (18446235).
(3) 6-Phospho-D-gluconate => D-Ribulose 5-phosphate. 6-Phospho-D-gluconate + NADP+ <=> D-Ribulose 5-phosphate + CO2 + NADPH + H+ (R01528, EC 1.1.1.44). Catalysed by 6-phosphogluconate dehydrogenase: 18439361, 18446226, 18447571. Alternatively: 6-Phospho-D-gluconate + NAD+ <=> D-Ribulose 5-phosphate + CO2 + NADH + H+ (R10221, EC 1.1.1.343). Catalysed by 6-phosphogluconate dehydrogenase: 18439361, 18446226, 18447571.
(4) D-Ribulose 5-phosphate <=> D-Xylulose 5-phosphate. Reaction R01529 (RPE, 18438186), as in step 13 of reaction sequence 1.
(5) From the product of step 3: D-Ribulose 5-phosphate <=> D-Ribose 5-phosphate. Reaction R01056 (18427310, RSW10, 18429622, 18443034), as in step 12 of reaction sequence 1.
(6) D-Ribose 5-phosphate + D-Xylulose 5-phosphate <=> Sedoheptulose 7-phosphate + D-Glyceraldehyde 3-phosphate. Reaction R01641 (18422789, 18423165, 18434690), as in step 11 of reaction sequence 1.
(7) Sedoheptulose 7-phosphate + D-Glyceraldehyde 3-phosphate <=> D-Erythrose 4-phosphate + D-Fructose 6-phosphate. Reaction R08575 (18430750, TRA2), as in step 9 of reaction sequence 1.
(8) D-Erythrose 4-phosphate + D-Xylulose 5-phosphate <=> D-Fructose 6-phosphate + D-Glyceraldehyde 3-phosphate. Reaction R01067 (18422789, 18423165, 18434690), as in step 7 of reaction sequence 1.
(9) D-Fructose 6-phosphate <=> alpha-D-Glucose 6-phosphate. alpha-D-Glucose 6-phosphate <=> D-Fructose 6-phosphate (R13199, EC 5.3.1.9). Catalysed by glucose-6-phosphate isomerase: 18428245, PGI1 (18431028).
(10) alpha-D-Glucose 6-phosphate <=> beta-D-Glucose 6-phosphate (R02739, EC 5.3.1.9). Catalysed by glucose-6-phosphate isomerase: 18428245, PGI1.

[Reaction sequence 4]
(1) alpha-D-Glucose => alpha-D-Glucose 6-phosphate. ATP + alpha-D-Glucose <=> ADP + alpha-D-Glucose 6-phosphate (R01786, EC 2.7.1.1). Catalysed by hexokinase: HXK3 (18424818), 18433291, 18443460.
(2) alpha-D-Glucose 6-phosphate <=> D-Fructose 6-phosphate. Reaction R13199 (18428245, PGI1), as in step 9 of reaction sequence 3.
(3) D-Fructose 6-phosphate => D-Fructose 1,6-bisphosphate. ATP + D-Fructose 6-phosphate <=> ADP + D-Fructose 1,6-bisphosphate (R00756, EC 2.7.1.11). Catalysed by 6-phosphofructokinase 1: PFK5 (18422303), 18428262, 18438590, 18443495, 18446467, PFK2 (18447499).
(4) D-Fructose 1,6-bisphosphate <=> Glycerone phosphate + D-Glyceraldehyde 3-phosphate. Reaction R01068 (18424214, 18436715, 18441399, 18447524), as in step 5 of reaction sequence 1.
(5) Glycerone phosphate <=> D-Glyceraldehyde 3-phosphate. Reaction R01015 (105420521, TPI, TIM), as in step 4 of reaction sequence 1.
(6) D-Glyceraldehyde 3-phosphate <=> 3-Phospho-D-glyceroyl phosphate. Reaction R01061 (18438472, 18443315, 18444197), as in step 3 of reaction sequence 1. Alternatively: Reaction R01063 (18434583, GAPB), as in step 3 of reaction sequence 1.
(7) 3-Phospho-D-glyceroyl phosphate <=> 3-Phospho-D-glycerate. Reaction R01512 (18426468, 18448088, 18448095), as in step 2 of reaction sequence 1.
(8) 3-Phospho-D-glycerate <=> 2-Phospho-D-glycerate. 2-Phospho-D-glycerate <=> 3-Phospho-D-glycerate (R01518, EC 5.4.2.11, 5.4.2.12). Catalysed by 2,3-bisphosphoglycerate-dependent phosphoglycerate mutase: 18421990; 2,3-bisphosphoglycerate-independent phosphoglycerate mutase: 18432463; 2,3-bisphosphoglycerate-dependent phosphoglycerate mutase: 18425309.
(9) 2-Phospho-D-glycerate <=> Phosphoenolpyruvate. 2-Phospho-D-glycerate <=> Phosphoenolpyruvate + H2O (R00658, EC 4.2.1.11). Catalysed by enolase 1/2/3: 18421685, ENO1 (18434053), ENOC (18437797), LOS2 (18441538).
(10) Phosphoenolpyruvate => Pyruvate. ATP + Pyruvate <=> ADP + Phosphoenolpyruvate (R00200, EC 2.7.1.40). Catalysed by pyruvate kinase: 105421285, 18425196, PKP-ALPHA (18429555), 18433182, PKP-BETA1 (18433198), 18437411, 18438393, 18441483, 18448349.

[Reaction sequence 5]
(1) Phosphoenolpyruvate => Oxaloacetate. Orthophosphate + Oxaloacetate <=> H2O + Phosphoenolpyruvate + CO2 (R00345, EC 4.1.1.31). Catalysed by phosphoenolpyruvate carboxylase: PPC4 (18439544), 18442136.
(2) Oxaloacetate <=> L-Aspartate. L-Aspartate + 2-Oxoglutarate <=> Oxaloacetate + L-Glutamate (R00355, EC 2.6.1.1). Catalysed by aspartate aminotransferase, cytoplasmic: 18426621; aspartate aminotransferase, mitochondrial: ASP1 (18426336).
(3) L-Aspartate <=> Oxaloacetate. Reaction R00355 (18426621, ASP1), as in step 2 of reaction sequence 5.
(4) Oxaloacetate <=> (S)-Malate. (S)-Malate + NAD+ <=> Oxaloacetate + NADH + H+ (R00342, EC 1.1.1.37). Catalysed by malate dehydrogenase: 105420834, 18428843; malate dehydrogenase: 18422244, 18440828, 18442196, 18442455.
(5) (S)-Malate <=> Pyruvate. (S)-Malate + NAD+ <=> Pyruvate + CO2 + NADH + H+ (R00214, EC 1.1.1.39). Catalysed by malate dehydrogenase (decarboxylating): NAD-ME2 (18423085), NAD-ME1 (18429109).
(6) Pyruvate <=> L-Alanine. L-Alanine + 2-Oxoglutarate <=> Pyruvate + L-Glutamate (R00258, EC 2.6.1.2). Catalysed by alanine transaminase: 18423966; glutamate--glyoxylate aminotransferase: 18430615.
(7) L-Alanine <=> Pyruvate. Reaction R00258 (18423966, 18430615), as in step 6 of reaction sequence 5.
(8) Pyruvate => Phosphoenolpyruvate. ATP + Pyruvate + Orthophosphate <=> AMP + Phosphoenolpyruvate + Diphosphate (R00206, EC 2.7.9.1). Catalysed by pyruvate, orthophosphate dikinase: PPDK (18440667).

[Reaction sequence 6]
(1) Oxaloacetate + Acetyl-CoA <=> Citrate. Citrate + CoA <=> Acetyl-CoA + H2O + Oxaloacetate (R00351, EC 2.3.3.1). Catalysed by citrate synthase: 18427432, 18437501, 18440864.
(2) Citrate => Isocitrate. Citrate <=> cis-Aconitate + H2O (R01325, EC 4.2.1.3). Catalysed by aconitate hydratase: ACO1 (18424196), 18425876. Then: Isocitrate <=> cis-Aconitate + H2O (R01900, EC 4.2.1.3). Catalysed by aconitate hydratase: ACO1, 18425876. Alternatively: Citrate <=> Isocitrate (R01324, EC 4.2.1.3). Catalysed by aconitate hydratase: ACO1, 18425876.
(3) Isocitrate => 2-Oxoglutarate. Isocitrate + NADP+ <=> Oxalosuccinate + NADPH + H+ (R01899, EC 1.1.1.42). Catalysed by isocitrate dehydrogenase: 18430862, 18448410. Then: Oxalosuccinate <=> 2-Oxoglutarate + CO2 (R00268, EC 1.1.1.42). Catalysed by isocitrate dehydrogenase: 18430862, 18448410. Alternatively: Isocitrate + NADP+ <=> 2-Oxoglutarate + CO2 + NADPH + H+ (R00267, EC 1.1.1.42). Catalysed by isocitrate dehydrogenase: 18430862, 18448410. Alternatively: Isocitrate + NAD+ <=> 2-Oxoglutarate + CO2 + NADH + H+ (R00709, EC 1.1.1.41). Catalysed by isocitrate dehydrogenase (NAD+): 18424254, 18431455, 18441411.

[Reaction sequence 7]
(1) Acetyl-CoA + Oxaloacetate <=> Citrate. Reaction R00351 (18427432, 18437501, 18440864), as in step 1 of reaction sequence 6.
(2) Citrate => cis-Aconitate. Reaction R01325 (ACO1, 18425876), as in step 2 of reaction sequence 6.
(3) cis-Aconitate => Isocitrate. Reaction R01900 (ACO1, 18425876), as in step 2 of reaction sequence 6.
(4) Isocitrate => Glyoxylate. Isocitrate <=> Succinate + Glyoxylate (R00479, EC 4.1.3.1). Catalysed by isocitrate/methylisocitrate lyase: 18421613, 18421648, 18421679.
(5) Acetyl-CoA + Glyoxylate <=> (S)-Malate. (S)-Malate + CoA <=> Acetyl-CoA + H2O + Glyoxylate (R00472, EC 2.3.3.9). Catalysed by malate synthase: MLS (18441902).
(6) (S)-Malate <=> Oxaloacetate. Reaction R00342 (105420834, 18428843, 18422244, 18440828, 18442196, 18442455), as in step 4 of reaction sequence 5.

[Reaction sequence 8]
(1) Phosphoenolpyruvate => Oxaloacetate. Reaction R00345 (PPC4, 18442136), as in step 1 of reaction sequence 5.
(2) Oxaloacetate <=> (S)-Malate. (S)-Malate + NADP+ <=> Oxaloacetate + NADPH + H+ (R00343, EC 1.1.1.82). Catalysed by malate dehydrogenase (NADP+): 18432968.
(3) (S)-Malate <=> Pyruvate + CO2. (S)-Malate + NADP+ <=> Pyruvate + CO2 + NADPH + H+ (R00216, EC 1.1.1.40). Catalysed by malate dehydrogenase (oxaloacetate-decarboxylating)(NADP+): NADP-ME1 (18443418).
(4) Pyruvate => Phosphoenolpyruvate. Reaction R00206 (PPDK), as in step 8 of reaction sequence 5.

[Reaction sequence 9]
(1) Glycine + Lipoylprotein <=> [Protein]-S8-aminomethyldihydrolipoyllysine + CO2 (R03425, EC 1.4.4.2). Catalysed by glycine cleavage system P protein (glycine dehydrogenase): 18448171.
(2) [Protein]-S8-aminomethyldihydrolipoyllysine + Tetrahydrofolate <=> Dihydrolipoylprotein + 5,10-Methylenetetrahydrofolate + Ammonia (R04125, EC 2.1.2.10). Catalysed by glycine cleavage system T protein (aminomethyltransferase): 18445781.
(3) Dihydrolipoylprotein => Lipoylprotein. Dihydrolipoylprotein + NAD+ <=> Lipoylprotein + NADH + H+ (R03815, EC 1.8.1.4). Catalysed by dihydrolipoyl dehydrogenase: 18431228, 18437335, 18448186.
(4) From the substrate of step 2: Glycine + Tetrahydrofolate => Ammonia + 5,10-Methylenetetrahydrofolate. Reaction R01221 (18448171, 18431228, 18437335, 18448186, 18445781, 18437416, 18443226), as in step 10 of reaction sequence 2.

[Reaction sequence 10]
(1) 3-Phospho-D-glycerate => 3-Phosphonooxypyruvate. 3-Phospho-D-glycerate + NAD+ <=> 3-Phosphonooxypyruvate + NADH + H+ (R01513, EC 1.1.1.95). Catalysed by D-3-phosphoglycerate dehydrogenase / 2-oxoglutarate reductase: 18435467, 18444981.
(2) 3-Phosphonooxypyruvate => O-Phospho-L-serine. O-Phospho-L-serine + 2-Oxoglutarate <=> 3-Phosphonooxypyruvate + L-Glutamate (R04173, EC 2.6.1.52). Catalysed by phosphoserine aminotransferase: 18428557.
(3) O-Phospho-L-serine => L-Serine. O-Phospho-L-serine + H2O <=> L-Serine + Orthophosphate (R00582, EC 3.1.3.3). Catalysed by phosphoserine phosphatase: PSP (18433382).

[Reaction sequence 11]
(1) L-Serine => O-Acetyl-L-serine. L-Serine + Acetyl-CoA <=> O-Acetyl-L-serine + CoA (R00586, EC 2.3.1.30). Catalysed by serine O-acetyltransferase: 18424083, SERAT1;1 (18427169), SERAT2;1 (18438730).
(2) O-Acetyl-L-serine + Hydrogen sulfide => L-Cysteine. O-Acetyl-L-serine + Hydrogen sulfide <=> L-Cysteine + Acetate (R00897, EC 2.5.1.47). Catalysed by cysteine synthase: 18421423, 18421424, 18446109, 18448662; L-3-cyanoalanine synthase/ cysteine synthase: CYSC1 (18422839).

[Reaction sequence 12]
(1) Acetyl-CoA + Oxaloacetate <=> Citrate. Reaction R00351 (18427432, 18437501, 18440864), as in step 1 of reaction sequence 6.
(2) Citrate => Isocitrate. Reaction R01325 (ACO1, 18425876), as in step 2 of reaction sequence 6. Then: Reaction R01900 (ACO1, 18425876), as in step 2 of reaction sequence 6. Alternatively: Reaction R01324 (ACO1, 18425876), as in step 2 of reaction sequence 6.
(3) Isocitrate => 2-Oxoglutarate. Reaction R01899 (18430862, 18448410), as in step 3 of reaction sequence 6. Then: Reaction R00268 (18430862, 18448410), as in step 3 of reaction sequence 6. Alternatively: Reaction R00267 (18430862, 18448410), as in step 3 of reaction sequence 6. Alternatively: Reaction R00709 (18424254, 18431455, 18441411), as in step 3 of reaction sequence 6.
(4) 2-Oxoglutarate + Enzyme N6-(lipoyl)lysine => [Dihydrolipoyllysine-residue succinyltransferase] S-succinyldihydrolipoyllysine. 2-Oxoglutarate + Thiamin diphosphate <=> 3-Carboxy-1-hydroxypropyl-ThPP + CO2 (R00621, EC 1.2.4.2). Catalysed by 2-oxoglutarate dehydrogenase E1 component: 18438344. Then: 3-Carboxy-1-hydroxypropyl-ThPP + Enzyme N6-(lipoyl)lysine <=> [Dihydrolipoyllysine-residue succinyltransferase] S-succinyldihydrolipoyllysine + Thiamin diphosphate (R03316, EC 1.2.4.2). Catalysed by 2-oxoglutarate dehydrogenase E1 component: 18438344. Alternatively: 2-Oxoglutarate + Enzyme N6-(lipoyl)lysine <=> [Dihydrolipoyllysine-residue succinyltransferase] S-succinyldihydrolipoyllysine + CO2 (R01700, EC 1.2.4.2). Catalysed by 2-oxoglutarate dehydrogenase E1 component: 18438344.
(5) [Dihydrolipoyllysine-residue succinyltransferase] S-succinyldihydrolipoyllysine => Succinyl-CoA + Enzyme N6-(dihydrolipoyl)lysine. Succinyl-CoA + Enzyme N6-(dihydrolipoyl)lysine <=> CoA + [Dihydrolipoyllysine-residue succinyltransferase] S-succinyldihydrolipoyllysine (R02570, EC 2.3.1.61). Catalysed by 2-oxoglutarate dehydrogenase E2 component (dihydrolipoamide succinyltransferase): 18440187.
(6) Enzyme N6-(dihydrolipoyl)lysine => Enzyme N6-(lipoyl)lysine. Enzyme N6-(dihydrolipoyl)lysine + NAD+ <=> Enzyme N6-(lipoyl)lysine + NADH + H+ (R07618, EC 1.8.1.4). Catalysed by dihydrolipoyl dehydrogenase: 18431228, 18437335, 18448186.
(7) Succinyl-CoA <=> Succinate. GTP + Succinate + CoA <=> GDP + Orthophosphate + Succinyl-CoA (R00432, EC 6.2.1.4). Catalysed by succinyl-CoA synthetase alpha subunit: 18437566; succinyl-CoA synthetase beta subunit: 18447203. Alternatively: ITP + Succinate + CoA <=> IDP + Orthophosphate + Succinyl-CoA (R00727, EC 6.2.1.4). Catalysed by succinyl-CoA synthetase alpha subunit: 18437566; succinyl-CoA synthetase beta subunit: 18447203.
(8) Succinate <=> Fumarate. Quinone + Succinate <=> Hydroquinone + Fumarate (R02164, EC 1.3.5.1). Catalysed by succinate dehydrogenase (ubiquinone) flavoprotein subunit: SDH1-1 (18445831); succinate dehydrogenase (ubiquinone) iron-sulfur subunit: 18422451, 18442000.
(9) Fumarate <=> (S)-Malate. (S)-Malate <=> Fumarate + H2O (R01082, EC 4.2.1.2). Catalysed by fumarate hydratase, class II: 18430144.
(10) (S)-Malate <=> Oxaloacetate. Reaction R00342 (105420834, 18428843, 18422244, 18440828, 18442196, 18442455), as in step 4 of reaction sequence 5.

[Reaction sequence 13 (genes listed for only part of it)]
(1) Propanoyl-CoA => Propenoyl-CoA. Propanoyl-CoA + Oxygen <=> Propenoyl-CoA + Hydrogen peroxide (R12356, EC 1.3.3.6). Catalysed by acyl-CoA oxidase: ACX2 (18421970), 18428210, ACX4 (18433442), 18442263.
(2) Propenoyl-CoA => 3-Hydroxypropionyl-CoA. Reaction R03045. No gene is listed for this step.
(3) 3-Hydroxypropionyl-CoA => 3-Hydroxypropanoate. 3-Hydroxypropanoate + CoA <=> 3-Hydroxypropionyl-CoA + H2O (R03158, EC 3.1.2.4). Catalysed by 3-hydroxyisobutyryl-CoA hydrolase: 18426763, 18432622, 18434236, 18437440, 18437448.
(4) 3-Hydroxypropanoate => 3-Oxopropanoate. 3-Hydroxypropanoate + NAD+ <=> 3-Oxopropanoate + NADH + H+ (R01608, EC 1.1.1.59). Catalysed by 3-hydroxyisobutyrate/3-hydroxypropionate dehydrogenase: 18427315.
(5) 3-Oxopropanoate => Acetyl-CoA. 3-Oxopropanoate + CoA + NAD+ <=> Acetyl-CoA + CO2 + NADH + H+ (R00705, EC 1.2.1.18, 1.2.1.27). Catalysed by malonate-semialdehyde dehydrogenase (acetylating) / methylmalonate-semialdehyde dehydrogenase: ALDH6B2 (18442605). Alternatively: 3-Oxopropanoate + CoA + NADP+ <=> Acetyl-CoA + CO2 + NADPH + H+ (R00706, EC 1.2.1.18). Catalysed by malonate-semialdehyde dehydrogenase (acetylating) / methylmalonate-semialdehyde dehydrogenase: ALDH6B2.

[Further reactions]
- Acetyl-CoA => Malonyl-CoA. ATP + Acetyl-CoA + HCO3- <=> ADP + Orthophosphate + Malonyl-CoA (R00742, EC 6.4.1.2). Catalysed by acetyl-CoA carboxylase, biotin carboxylase subunit: 18427080, 18440765; acetyl-CoA carboxylase carboxyl transferase subunit alpha: 18423058, CAC3 (18437818); acetyl-CoA carboxylase carboxyl transferase subunit beta: accD (2546605); acetyl-CoA carboxylase biotin carboxyl carrier protein: 18427947, 18437208.
- Succinate semialdehyde <=> 4-Hydroxybutanoic acid. 4-Hydroxybutanoic acid + NADP+ <=> Succinate semialdehyde + H+ + NADPH (R09281, EC 1.1.1.-). Catalysed by glyoxylate/succinic semialdehyde reductase: GLYR2, GLYR1.
- Acetoacetyl-CoA <=> Acetyl-CoA. 2 Acetyl-CoA <=> CoA + Acetoacetyl-CoA (R00238, EC 2.3.1.9). Catalysed by acetyl-CoA C-acetyltransferase: 18447616.
- Acetate => Acetyl-CoA. ATP + Acetate + CoA <=> AMP + Diphosphate + Acetyl-CoA (R00235, EC 6.2.1.1). Catalysed by acetyl-CoA synthetase: ACS (18434600); acetate/butyrate---CoA ligase: AAE7 (18445085).
- Formate + Tetrahydrofolate => 10-Formyltetrahydrofolate. Tetrahydrofolate + Formate + ATP <=> ADP + Orthophosphate + 10-Formyltetrahydrofolate (R00943, EC 6.3.4.3). Catalysed by formate--tetrahydrofolate ligase: THFS (18439312).
- 5,10-Methylenetetrahydrofolate => 5-Methyltetrahydrofolate. 5-Methyltetrahydrofolate + NAD+ <=> 5,10-Methylenetetrahydrofolate + NADH + H+ (R07168, EC 1.5.1.54). Catalysed by methylenetetrahydrofolate reductase (NADH): 105420518.
- Oxaloacetate => Phosphoenolpyruvate. ATP + Oxaloacetate <=> ADP + Phosphoenolpyruvate + CO2 (R00341, EC 4.1.1.49). Catalysed by phosphoenolpyruvate carboxykinase (ATP): 18437478.
- D-Ribose 5-phosphate <=> 5-Phospho-alpha-D-ribose 1-diphosphate. ATP + D-Ribose 5-phosphate <=> AMP + 5-Phospho-alpha-D-ribose 1-diphosphate (R01049, EC 2.7.6.1). Catalysed by ribose-phosphate pyrophosphokinase: 18437403, 18439810.
- 2-Oxoglutarate <=> L-Glutamate. L-Glutamate + NADP+ + H2O <=> 2-Oxoglutarate + Ammonia + NADPH + H+ (R00248, EC 1.4.1.3). Catalysed by glutamate dehydrogenase (NAD(P)+): GDH1 (18421426), 18429157.
- Pyruvate => Acetyl-CoA. Pyruvate + CoA + NAD+ <=> Acetyl-CoA + CO2 + NADH + H+ (R00209, EC 1.2.1.104). Catalysed by pyruvate dehydrogenase E1 component subunit alpha: 18428486, 18429777, 18448759; pyruvate dehydrogenase E1 component subunit beta: 18427331, MAB1 (18434431); dihydrolipoyl dehydrogenase: 18431228, 18437335, 18448186; pyruvate dehydrogenase E2 component (dihydrolipoyllysine-residue acetyltransferase): 18426345, LTA2 (18429064), EMB3003 (18441063), LTA3 (18441494).
- Butanoyl-CoA => Crotonoyl-CoA. Butanoyl-CoA + FAD <=> FADH2 + Crotonoyl-CoA (R01175, EC 1.3.3.6). Catalysed by acyl-CoA oxidase: ACX2, 18428210, ACX4, 18442263.
- (S)-3-Hydroxybutanoyl-CoA <=> Acetoacetyl-CoA. (S)-3-Hydroxybutanoyl-CoA + NADP+ <=> Acetoacetyl-CoA + NADPH + H+ (R01976, EC 1.1.1.157). Catalysed by 3-hydroxybutyryl-CoA dehydrogenase: 18445036.
- D-Glyceraldehyde 3-phosphate => 3-Phospho-D-glycerate. D-Glyceraldehyde 3-phosphate + NADP+ + H2O <=> 3-Phospho-D-glycerate + NADPH + H+ (R01058, EC 1.2.1.9). Catalysed by glyceraldehyde-3-phosphate dehydrogenase (NADP+): ALDH11A3 (18447011).
- 2-Oxoglutarate => Succinyl-CoA. 2-Oxoglutarate + CoA + NAD+ <=> Succinyl-CoA + CO2 + NADH + H+ (R08549, EC 1.2.1.105). Catalysed by 2-oxoglutarate dehydrogenase E1 component: 18438344; dihydrolipoyl dehydrogenase: 18431228, 18437335, 18448186; 2-oxoglutarate dehydrogenase E2 component (dihydrolipoamide succinyltransferase): 18440187.
- alpha-D-Glucose 6-phosphate <=> beta-D-Fructose 6-phosphate (R02740, EC 5.3.1.9). Catalysed by glucose-6-phosphate isomerase: 18428245, PGI1.
- L-Serine => Ammonia + Pyruvate. L-Serine <=> Pyruvate + Ammonia (R00220, EC 4.3.1.19). Catalysed by threonine dehydratase: OMR1 (18421520).
- Formate => CO2. Formate + NAD+ <=> H+ + CO2 + NADH (R00519, EC 1.17.1.9). Catalysed by formate dehydrogenase: FDH (18434836).
- D-Gluconic acid => 6-Phospho-D-gluconate. ATP + D-Gluconic acid <=> ADP + 6-Phospho-D-gluconate (R01737, EC 2.7.1.12). Catalysed by gluconokinase: 18443918.
- Formaldehyde => Formate. S-Formylglutathione + H2O <=> Formate + Glutathione (R00527, EC 3.1.2.12). Catalysed by S-formylglutathione hydrolase: SFGH (18433314).
- Formaldehyde => Formate. S-(Hydroxymethyl)glutathione + NAD+ <=> S-Formylglutathione + NADH + H+ (R06983, EC 1.1.1.284). Catalysed by S-(hydroxymethyl)glutathione dehydrogenase / alcohol dehydrogenase: 18423340, 18423344, 18426014, 18426021, 18439202.
- Formamide => Formate + Ammonia. Formamide + H2O <=> Formate + Ammonia (R00524, EC 3.5.1.49). Catalysed by formamidase: 18421850.

This pathway is Carbon metabolism - Amborella trichopoda.
KEGG pathway atr01200
Class: Pathway map

Carbon metabolism is the most basic aspect of life. This map presents an overall view of central carbon metabolism, where the number of carbons is shown for each compound denoted by a circle, excluding a cofactor (CoA, CoM, THF, or THMPT) that is replaced by an asterisk. The map contains carbon utilization pathways of glycolysis (map00010), pentose phosphate pathway (map00030), and citrate cycle (map00020), and six known carbon fixation pathways (map00710 and map00720) as well as some pathways of methane metabolism (map00680). The six carbon fixation pathways are: (1) reductive pentose phosphate cycle (Calvin cycle) in plants and cyanobacteria that perform oxygenic photosynthesis, (2) reductive citrate cycle in photosynthetic green sulfur bacteria and some chemolithoautotrophs, (3) 3-hydroxypropionate bi-cycle in photosynthetic green nonsulfur bacteria, two variants of 4-hydroxybutyrate pathways in Crenarchaeota called (4) hydroxypropionate-hydroxybutyrate cycle and (5) dicarboxylate-hydroxybutyrate cycle, and (6) reductive acetyl-CoA pathway in methanogenic bacteria.

[Modules complete in this genome]
- Serine biosynthesis, glycerate-3P => serine (M00020)
- Cysteine biosynthesis, serine => cysteine (M00021)
- Citrate cycle, first carbon oxidation, oxaloacetate => 2-oxoglutarate (M00010)
- Glyoxylate cycle (M00012)
- Glycolysis, core module involving three-carbon compounds (M00002)
- Pentose phosphate pathway (Pentose phosphate cycle) (M00004)
- PRPP biosynthesis, ribose-5P => PRPP (M00005)
- Pentose phosphate pathway, oxidative phase, glucose-6P => ribulose-5P (M00006)
- Glycolysis (Embden-Meyerhof pathway), glucose => pyruvate (M00001)
- Pentose phosphate pathway, non-oxidative phase, fructose-6P => ribose-5P (M00007)
- C4-dicarboxylic acid cycle, phosphoenolpyruvate carboxykinase type (M00170)
- C4-dicarboxylic acid cycle, NAD - malic enzyme type (M00171)
- C4-dicarboxylic acid cycle, NADP - malic enzyme type (M00172)
- Glycine cleavage system (M00621)
- Photorespiration (M00532)
- CAM (Crassulacean acid metabolism), dark (M00168)
- Pyruvate oxidation, pyruvate => acetyl-CoA (M00307)
- Reductive pentose phosphate cycle (Calvin cycle) (M00165)
- CAM (Crassulacean acid metabolism), light (M00169)
